One subsystem of Gut microbiome atlas model msp_0596, a genome-scale metabolic model of Clostridiales bacterium UBA4696 (metagenomic species pangenome msp_0596): 11 reactions.
The model file names no subsystems; reactions are grouped by the subsystem or pathway that their identifiers have in BiGG, VMH, KEGG or MetaCyc, so a group may be only a fragment of its pathway.

- ATP + Toxopyrimidine => ADP + 4-Amino-5-phosphomethyl-2-methylpyrimidine in the cytosol. ATP:4-amino-5-hydroxymethyl-2-methylpyrimidine 5-phosphotransferase (EC 2.7.1.49), no gene assigned.
- ATP + 4-Amino-5-phosphomethyl-2-methylpyrimidine <=> ADP + 4-Amino-2-methyl-5-diphosphomethylpyrimidine in the cytosol. ATP:4-amino-2-methyl-5-phosphomethylpyrimidine phosphotransferase (EC 2.7.4.7), no gene assigned.
- H+ + 4-Methyl-5--2-phosphoethyl-thiazole + 4-Amino-2-methyl-5-diphosphomethylpyrimidine <=> PPi + Thiamine phosphate in the cytosol. 2-Methyl-4-amino-5-hydroxymethylpyrimidine-diphosphate:4-methyl-5- (EC 2.5.1.3), no gene assigned.
- ATP + Thiamine phosphate <=> ADP + TPP in the cytosol. ATP:thiamin-phosphate phosphotransferase (EC 2.7.4.16), no gene assigned.
- H2O + TPP => Phosphate + H+ + Thiamine phosphate in the cytosol. Thiamin diphosphate phosphohydrolase (EC 3.6.1.15), no gene assigned.
- H2O + Thiamine phosphate => Phosphate + H+ + Thiamin in the cytosol. thiamin phosphatase, extracellular (EC 3.1.3.-, 3.1.3.2), no gene assigned.
- ATP + Thiamin => AMP + TPP in the cytosol. ATP:thiamin pyrophosphotransferase (EC 2.7.6.2), no gene assigned.
- ATP + TPP <=> ADP + Thiamin triphosphate in the cytosol. ATP:thiamin pyrophosphotransferase (EC 2.7.4.15, 2.7.6.2), no gene assigned.
- ATP + 4-Methyl-5--2-hydroxyethyl-thiazole => ADP + 4-Methyl-5--2-phosphoethyl-thiazole in the cytosol. ATP:4-methyl-5-(2-hydroxyethyl)-thiazole 2-phosphotransferase (EC 2.7.1.50), no gene assigned.
- Pyruvate + H+ + Glyceraldehyde3-phosphate => CO2 + 1-deoxy-D-xylulose5-phosphate in the cytosol. 1-Deoxy-D-xylulose-5-phosphate pyruvate-lyase (carboxylating) (EC 2.2.1.7), no gene assigned.
- L-Cysteine + C15811 <=> L-Alanine + C15812 in the cytosol. L-cysteine:[ThiI] sulfurtransferase (EC 2.8.1.7), no gene assigned.

Subsystem: Thiamine metabolism